# Cardiolipin Biosynthesis CL(10:0/11:0/19:0/i-21:0) (SMP0176102, PW177794)

Organism: Homo sapiens
Category: Metabolic

## Description
Cardiolipin (CL) is an important component of the inner mitochondrial membrane where it constitutes about 20% of the total lipid composition. It is essential for the optimal function of numerous enzymes that are involved in mitochondrial energy metabolism (Wikipedia). Cardiolipin biosynthesis occurs mainly in the mitochondria, but there also exists an alternative synthesis route for CDP-diacylglycerol that takes place in the endoplasmic reticulum. This second route may supplement this pathway. All membrane-localized enzymes are coloured dark green in the image. First, dihydroxyacetone phosphate (or glycerone phosphate) from glycolysis is used by the cytosolic enzyme glycerol-3-phosphate dehydrogenase [NAD(+)] to synthesize sn-glycerol 3-phosphate. Second, the mitochondrial outer membrane enzyme glycerol-3-phosphate acyltransferase esterifies an acyl-group to the sn-1 position of sn-glycerol 3-phosphate to form 1-acyl-sn-glycerol 3-phosphate (lysophosphatidic acid or LPA). Third, the enzyme 1-acyl-sn-glycerol-3-phosphate acyltransferase converts LPA into phosphatidic acid (PA or 1,2-diacyl-sn-glycerol 3-phosphate) by esterifying an acyl-group to the sn-2 position of the glycerol backbone. PA is then transferred to the inner mitochondrial membrane to continue cardiolipin synthesis. Fourth, magnesium-dependent phosphatidate cytidylyltransferase catalyzes the conversion of PA into CDP-diacylglycerol. Fifth, CDP-diacylglycerol--glycerol-3-phosphate 3-phosphatidyltransferase synthesizes phosphatidylglycerophosphate (PGP). Sixth, phosphatidylglycerophosphatase and protein-tyrosine phosphatase dephosphorylates PGP to form phosphatidylglycerol (PG). Last, cardiolipin synthase catalyzes the synthesis of cardiolipin by transferring a phosphatidyl group from a second CDP-diacylglycerol to PG. It requires a divalent metal cation cofactor.

## References
PMID 16678169, PMID 21173190, PMID 22409430, PMID 18238778, PMID 24549054, PMID 7772607, PMID 14702039, PMID 17974005